L-lysine fermentation to acetate and butanoate in an organism or community that the file does not name
Subsystem of HS (PaulineGHG/aucomana), a genome-scale metabolic model of an organism or community that the file does not name. It holds 4 reactions and 13 genes.

reaction | equation | compartment | EC | gene rule | PMID
ACETATEKIN-RXN: propionate kinase | ATP + acetate ⇌ ADP + acetyl phosphate | cytosol | - | (CP000802_1_3302) or (CP000802_1_2435) or (CP000802_1_1935) | -
PHOSACETYLTRANS-RXN: phosphate acetyltransferase | phosphate + acetyl-CoA ⇌ acetyl phosphate + coenzyme A | cytosol | - | (CP000802_1_2576) or (CP000802_1_2436) or (CP000802_1_2581) or (CP000802_1_2680) | -
ACETYL-COA-ACETYLTRANSFER-RXN: acetyl-CoA C-acyltransferase FadI | 2 acetyl-CoA ⇌ coenzyme A + acetoacetyl-CoA | cytosol | - | (CP000802_1_2355) or (CP000802_1_4068) or (CP000802_1_2482) or (CP000802_1_2986) or (CP000802_1_1479) | -
LYSINE-23-AMINOMUTASE-RXN: L-Lysine 2,3-aminomutase | L-lysine → L-β-lysine | cytosol | - | CP000802_1_4387 | -

Genes: CP000802_1_3302, CP000802_1_2435, CP000802_1_1935, CP000802_1_2355, CP000802_1_4068, CP000802_1_2482, CP000802_1_2986, CP000802_1_1479, CP000802_1_4387, CP000802_1_2576, CP000802_1_2436, CP000802_1_2581, CP000802_1_2680